D-Glutamine and D-glutamate metabolism in Campylobacter jejuni 32488
Subsystem of 1338035.3 (emmamglass/Bacterial_Pathogens_GENRE_Database), a genome-scale metabolic model of Campylobacter jejuni 32488. It holds 3 reactions and 3 genes.
The model file names no subsystems; reactions are grouped by the subsystem or pathway that their identifiers have in BiGG, VMH, KEGG or MetaCyc, so a group may be only a fragment of its pathway.
The model names genes by KEGG entries, such as cjz:M635_03950. These are probably homologs, not this organism's own genes.

reaction | equation | compartment | EC | gene rule | PMID
rxn00193_c: Glutamate Racemase | L-Glutamate <=> D-Glutamate | cytosol | 5.1.1.3 | cjz:M635_03950 | -
rxn02008_c: UDP-N-acetylmuramoyl-L-alanine:D-glutamate ligase(ADP-forming) | UDP-N-acetylmuramoyl-L-alanine + ATP + D-Glutamate => UDP-N-acetylmuramoyl-L-alanyl-D-glutamate + ADP + Phosphate + H+ | cytosol | 6.3.2.9 | cjz:M635_06500 | -
rxn02286_c: UDP-N-acetylmuramate:L-alanine ligase (ADP-forming) | UDP-MurNAc + ATP + L-Alanine => UDP-N-acetylmuramoyl-L-alanine + ADP + Phosphate + H+ | cytosol | 6.3.2.8 | cjz:M635_00980 | -